Riboflavin metabolism in Limosilactobacillus fermentum
Subsystem of Lactobacillus fermentum strain LAC FRN-92 (Tjmoutinho/Lactobacillus), a genome-scale metabolic model of Limosilactobacillus fermentum. It holds 8 reactions and 7 genes.
The model file names no subsystems; reactions are grouped by the subsystem or pathway that their identifiers have in BiGG, VMH, KEGG or MetaCyc, so a group may be only a fragment of its pathway.

1. D-ribulose 5-phosphate formate-lyase (L-3,4-dihydroxybutan-2-one 4-phosphate-forming), EC 4.1.99.12
   D-Ribulose5-phosphate => Formate + H+ + 3-4-dihydroxy-2-butanone4-phosphate  (cytosol)
   Genes: (1613_._136_._peg_._933 or 1613_._136_._peg_._991) and 1613_._136_._peg_._991

2. 5-amino-6-(D-ribitylamino)uracil butanedionetransferase, EC 2.5.1.78
   4--1-D-Ribitylamino-5-aminouracil + 3-4-dihydroxy-2-butanone4-phosphate <=> 2 H2O + Phosphate + H+ + 6-7-Dimethyl-8--1-D-ribityllumazine  (cytosol)
   Genes: 1613_._136_._peg_._992

3. 6,7-Dimethyl-8-(1-D-ribityl)lumazine:6,7-dimethyl-8-(1-D-ribityl)lumazine 2,3-butanediyltransferase, EC 2.5.1.9
   H+ + 2 6-7-Dimethyl-8--1-D-ribityllumazine => Riboflavin + 4--1-D-Ribitylamino-5-aminouracil  (cytosol)
   Genes: 1613_._136_._peg_._990

4. ATP:riboflavin 5'-phosphotransferase, EC 2.7.1.26
   ATP + Riboflavin <=> ADP + FMN + H+  (cytosol)
   Genes: 1613_._136_._peg_._1209 and 1613_._136_._peg_._1209

5. ATP:FMN adenylyltransferase, EC 2.7.7.2
   ATP + FMN => PPi + FAD  (cytosol)
   Genes: 1613_._136_._peg_._1209 and 1613_._136_._peg_._1209

6. GTP 7,8-8,9-dihydrolase (diphosphate-forming), EC 3.5.4.25
   3 H2O + GTP => PPi + Formate + 3 H+ + 2,5-Diamino-6-(5'-phosphoribosylamino)-4-pyrimidineone  (cytosol)
   Genes: 1613_._136_._peg_._991

7. 2,5-Diamino-6-hydroxy-4-(5-phosphoribosylamino)-pyrimidine 2-aminohydrolase, EC 3.5.4.26
   H2O + H+ + 2,5-Diamino-6-(5'-phosphoribosylamino)-4-pyrimidineone => NH3 + 5-Amino-6--5-phosphoribosylaminouracil  (cytosol)
   Genes: (1613_._136_._peg_._989 and 1613_._136_._peg_._989) or 1613_._136_._peg_._790

8. 5-amino-6-(5-phosphoribitylamino)uracil:NADP+ 1'-oxidoreductase, EC 1.1.1.193
   NADP + 5-Amino-6--5-phosphoribitylaminouracil <=> NADPH + H+ + 5-Amino-6--5-phosphoribosylaminouracil  (cytosol)
   Genes: 1613_._136_._peg_._989 or 1613_._136_._peg_._989